One subsystem of blankName (saracardoso/Metabolic_Models), a genome-scale metabolic model of Homo sapiens: 62 reactions and 8 genes.

1. MAR00154, EC 3.1.2.2
   H2O + propanoyl-CoA -> CoA + H+ + propanoate  (cytosol)
   Genes: ACOT7 or ACOT2 or ACOT9 or BAAT or ACOT4 or ACOT1 or ACOT6
   Evidence: PMID 11013297, 11013297
   Rhea 40104, 40103 Closed in the default model.

2. MAR00189, EC 3.1.2.2
   H2O + lauroyl-CoA -> CoA + H+ + lauric acid  (cytosol)
   Genes: ACOT7 or ACOT2 or BAAT or ACOT4 or ACOT1 or ACOT6

3. MAR00193, EC 3.1.2.2
   H2O + tridecanoyl-CoA -> CoA + H+ + tridecylic acid  (cytosol)
   Genes: ACOT7 or ACOT2 or BAAT or ACOT4 or ACOT1 or ACOT6 Closed in the default model.

4. MAR00197, EC 3.1.2.2
   H2O + myristoyl-CoA -> CoA + H+ + myristic acid  (cytosol)
   Genes: ACOT7 or ACOT2 or BAAT or ACOT4 or ACOT1 or ACOT6 Closed in the default model.

5. MAR00201, EC 3.1.2.2
   (9E)-tetradecenoyl-CoA + H2O -> (9E)-tetradecenoic acid + CoA + H+  (cytosol)
   Genes: ACOT7 or ACOT2 or BAAT or ACOT4 or ACOT1 or ACOT6 Closed in the default model.

6. MAR00206, EC 3.1.2.2
   (7Z)-tetradecenoyl-CoA + H2O -> (7Z)-tetradecenoic acid + CoA + H+  (cytosol)
   Genes: ACOT7 or ACOT2 or BAAT or ACOT4 or ACOT1 or ACOT6 Closed in the default model.

7. MAR00210, EC 3.1.2.2
   5-tetradecenoyl-CoA + H2O -> CoA + H+ + physeteric acid  (cytosol)
   Genes: ACOT7 or ACOT2 or BAAT or ACOT4 or ACOT1 or ACOT6

8. MAR00214, EC 3.1.2.2
   H2O + pentadecanoyl-CoA -> CoA + H+ + pentadecylic acid  (cytosol)
   Genes: ACOT7 or ACOT2 or BAAT or ACOT4 or ACOT1 or ACOT6 Closed in the default model.

9. MAR00223, EC 3.1.2.2
   H2O + palmitoyl-CoA -> CoA + H+ + palmitate  (cytosol)
   Genes: ACOT7 or ACOT2 or BAAT or ACOT4 or ACOT1 or ACOT6
   KEGG R01274 Closed in the default model.

10. MAR00230, EC 3.1.2.2
   H2O + palmitoleoyl-CoA -> CoA + H+ + palmitolate  (cytosol)
   Genes: ACOT7 or ACOT2 or BAAT or ACOT4 or ACOT1 or ACOT6 Closed in the default model.

11. MAR00234, EC 3.1.2.2
   7-hexadecenoyl-CoA + H2O -> 7-palmitoleic acid + CoA + H+  (cytosol)
   Genes: ACOT7 or ACOT2 or BAAT or ACOT4 or ACOT1 or ACOT6 Closed in the default model.

12. MAR00238, EC 3.1.2.2
   H2O + heptadecanoyl-CoA -> CoA + H+ + margaric acid  (cytosol)
   Genes: ACOT7 or ACOT2 or BAAT or ACOT4 or ACOT1 or ACOT6 Closed in the default model.

13. MAR00242, EC 3.1.2.2
   (10Z)-heptadecenoyl-CoA + H2O -> (10Z)-heptadecenoic acid + CoA + H+  (cytosol)
   Genes: ACOT7 or ACOT2 or BAAT or ACOT4 or ACOT1 or ACOT6 Closed in the default model.

14. MAR00246, EC 3.1.2.2
   9-heptadecenoyl-CoA + H2O -> 9-heptadecylenic acid + CoA + H+  (cytosol)
   Genes: ACOT7 or ACOT2 or BAAT or ACOT4 or ACOT1 or ACOT6 Closed in the default model.

15. MAR00250, EC 3.1.2.2
   H2O + stearoyl-CoA -> CoA + H+ + stearate  (cytosol)
   Genes: ACOT7 or ACOT2 or BAAT or ACOT4 or ACOT1 or ACOT6
   Evidence: PMID 10092594, 9153233, 16103133, 16940157, 16103133, 16940157, 10578051, 16103133, 16940157, 16103133, 16940157, 16103133, 16940157, 16940157
   KEGG R08174; MetaNetX MNXR99133 Closed in the default model.

16. MAR00256, EC 3.1.2.2
   (13Z)-octadecenoyl-CoA + H2O -> (13Z)-octadecenoic acid + CoA + H+  (cytosol)
   Genes: ACOT7 or ACOT2 or BAAT or ACOT4 or ACOT1 or ACOT6 Closed in the default model.

17. MAR00260, EC 3.1.2.2
   cis-vaccenoyl-CoA + H2O -> cis-vaccenic acid + CoA + H+  (cytosol)
   Genes: ACOT7 or ACOT2 or BAAT or ACOT4 or ACOT1 or ACOT6 Closed in the default model.

18. MAR00264, EC 3.1.2.2
   H2O + oleoyl-CoA -> CoA + H+ + oleate  (cytosol)
   Genes: ACOT7 or ACOT2 or BAAT or ACOT4 or ACOT1 or ACOT6
   MetaNetX MNXR99134

19. MAR00268, EC 3.1.2.2
   (9E)-octadecenoyl-CoA + H2O -> CoA + elaidate + H+  (cytosol)
   Genes: ACOT7 or ACOT2 or BAAT or ACOT4 or ACOT1 or ACOT6 Closed in the default model.

20. MAR00272, EC 3.1.2.2
   (7Z)-octadecenoyl-CoA + H2O -> (7Z)-octadecenoic acid + CoA + H+  (cytosol)
   Genes: ACOT7 or ACOT2 or BAAT or ACOT4 or ACOT1 or ACOT6 Closed in the default model.

21. MAR00276, EC 3.1.2.2
   (6Z,9Z)-octadecadienoyl-CoA + H2O -> (6Z,9Z)-octadecadienoic acid + CoA + H+  (cytosol)
   Genes: ACOT7 or ACOT2 or BAAT or ACOT4 or ACOT1 or ACOT6 Closed in the default model.

22. MAR00280, EC 3.1.2.2
   H2O + nonadecanoyl-CoA -> CoA + H+ + nonadecylic acid  (cytosol)
   Genes: ACOT7 or ACOT2 or BAAT or ACOT4 or ACOT1 or ACOT6 Closed in the default model.

23. MAR00284, EC 3.1.2.2
   eicosanoyl-CoA + H2O -> CoA + eicosanoate + H+  (cytosol)
   Genes: ACOT7 or ACOT2 or BAAT or ACOT4 or ACOT1 or ACOT6
   Evidence: PMID 10092594, 9153233, 16103133, 16940157, 16103133, 16940157, 10578051, 16103133, 16940157, 16103133, 16940157, 16103133, 16940157, 16940157
   Rhea 40148, 40147; KEGG R08175; MetaNetX MNXR103462

24. MAR00290, EC 3.1.2.2
   (13Z)-eicosenoyl-CoA + H2O -> (13Z)-eicosenoic acid + CoA + H+  (cytosol)
   Genes: ACOT7 or ACOT2 or BAAT or ACOT4 or ACOT1 or ACOT6 Closed in the default model.

25. MAR00294, EC 3.1.2.2
   (11Z)-eicosenoyl-CoA + H2O -> cis-gondoic acid + CoA + H+  (cytosol)
   Genes: ACOT7 or ACOT2 or BAAT or ACOT4 or ACOT1 or ACOT6
   KEGG R08186; MetaNetX MNXR103844 Closed in the default model.

26. MAR00298, EC 3.1.2.2
   9-eicosenoyl-CoA + H2O -> 9-eicosenoic acid + CoA + H+  (cytosol)
   Genes: ACOT7 or ACOT2 or BAAT or ACOT4 or ACOT1 or ACOT6 Closed in the default model.

27. MAR00302, EC 3.1.2.2
   (8Z,11Z)-eicosadienoyl-CoA + H2O -> 8,11-eicosadienoic acid + CoA + H+  (cytosol)
   Genes: ACOT7 or ACOT2 or BAAT or ACOT4 or ACOT1 or ACOT6 Closed in the default model.

28. MAR00306, EC 3.1.2.2
   (5Z,8Z,11Z)-eicosatrienoyl-CoA + H2O -> CoA + H+ + mead acid  (cytosol)
   Genes: ACOT7 or ACOT2 or BAAT or ACOT4 or ACOT1 or ACOT6 Closed in the default model.

29. MAR00310, EC 3.1.2.2
   H2O + heneicosanoyl-CoA -> CoA + H+ + henicosanoic acid  (cytosol)
   Genes: ACOT7 or ACOT2 or BAAT or ACOT4 or ACOT1 or ACOT6 Closed in the default model.

30. MAR00314, EC 3.1.2.2
   docosanoyl-CoA + H2O -> behenic acid + CoA + H+  (cytosol)
   Genes: ACOT7 or ACOT2 or BAAT or ACOT4 or ACOT1 or ACOT6
   Evidence: PMID 10092594, 9153233, 16103133, 16940157, 16103133, 16940157, 10578051, 16103133, 16940157, 16103133, 16940157, 16103133, 16940157, 16940157
   KEGG R08184; MetaNetX MNXR103463 Closed in the default model.

31. MAR00320, EC 3.1.2.2
   (13Z)-docosenoyl-CoA + H2O -> cis-erucic acid + CoA + H+  (cytosol)
   Genes: ACOT7 or ACOT2 or BAAT or ACOT4 or ACOT1 or ACOT6
   KEGG R08187; MetaNetX MNXR103845 Closed in the default model.

32. MAR00324, EC 3.1.2.2
   (11Z)-docosenoyl-CoA + H2O -> cis-cetoleic acid + CoA + H+  (cytosol)
   Genes: ACOT7 or ACOT2 or BAAT or ACOT4 or ACOT1 or ACOT6 Closed in the default model.

33. MAR00328, EC 3.1.2.2
   H2O + tricosanoyl-CoA -> CoA + H+ + tricosanoic acid  (cytosol)
   Genes: ACOT7 or ACOT2 or BAAT or ACOT4 or ACOT1 or ACOT6 Closed in the default model.

34. MAR00332, EC 3.1.2.2
   H2O + tetracosanoyl-CoA -> CoA + H+ + lignocerate  (cytosol)
   Genes: ACOT7 or ACOT2 or BAAT or ACOT4 or ACOT1 or ACOT6
   Evidence: PMID 10092594, 9153233, 16103133, 16940157, 16103133, 16940157, 10578051, 16103133, 16940157, 16103133, 16940157, 16103133, 16940157, 16940157
   KEGG R08185; MetaNetX MNXR103464, MNXR111757 Closed in the default model.

35. MAR00338, EC 3.1.2.2
   (15Z)-tetracosenoyl-CoA + H2O -> CoA + H+ + nervonic acid  (cytosol)
   Genes: ACOT7 or ACOT2 or BAAT or ACOT4 or ACOT1 or ACOT6
   KEGG R08188; MetaNetX MNXR103843 Closed in the default model.

36. MAR00342, EC 3.1.2.2
   H2O + hexacosanoyl-CoA -> cerotic acid + CoA + H+  (cytosol)
   Genes: ACOT7 or ACOT2 or BAAT or ACOT4 or ACOT1 or ACOT6 Closed in the default model.

37. MAR00346, EC 3.1.2.2
   H2O + hexacosenoyl-CoA -> CoA + H+ + ximenic acid  (cytosol)
   Genes: ACOT7 or ACOT2 or BAAT or ACOT4 or ACOT1 or ACOT6 Closed in the default model.

38. MAR00350, EC 3.1.2.2
   H2O + linolenoyl-CoA -> CoA + H+ + linolenate  (cytosol)
   Genes: ACOT7 or ACOT2 or BAAT or ACOT4 or ACOT1 or ACOT6
   KEGG R08178 Closed in the default model.

39. MAR00354, EC 3.1.2.2
   (6Z,9Z,12Z,15Z)-octadecatetraenoyl-CoA + H2O -> CoA + H+ + stearidonic acid  (cytosol)
   Genes: ACOT7 or ACOT2 or BAAT or ACOT4 or ACOT1 or ACOT6 Closed in the default model.

40. MAR00358, EC 3.1.2.2
   (8Z,11Z,14Z,17Z)-eicosatetraenoyl-CoA + H2O -> CoA + H+ + omega-3-arachidonic acid  (cytosol)
   Genes: ACOT7 or ACOT2 or BAAT or ACOT4 or ACOT1 or ACOT6 Closed in the default model.

41. MAR00362, EC 3.1.2.2
   (5Z,8Z,11Z,14Z,17Z)-eicosapentaenoyl-CoA + H2O -> CoA + EPA + H+  (cytosol)
   Genes: ACOT7 or ACOT2 or BAAT or ACOT4 or ACOT1 or ACOT6
   KEGG R08179 Closed in the default model.

42. MAR00366, EC 3.1.2.2
   (7Z,10Z,13Z,16Z,19Z)-docosapentaenoyl-CoA + H2O -> CoA + DPA + H+  (cytosol)
   Genes: ACOT7 or ACOT2 or BAAT or ACOT4 or ACOT1 or ACOT6
   KEGG R08189 Closed in the default model.

43. MAR00370, EC 3.1.2.2
   (9Z,12Z,15Z,18Z,21Z)-tetracosapentaenoyl-CoA + H2O -> (9Z,12Z,15Z,18Z,21Z)-TPA + CoA + H+  (cytosol)
   Genes: ACOT7 or ACOT2 or BAAT or ACOT4 or ACOT1 or ACOT6 Closed in the default model.

44. MAR00374, EC 3.1.2.2
   (6Z,9Z,12Z,15Z,18Z,21Z)-tetracosahexaenoyl-CoA + H2O -> (6Z,9Z,12Z,15Z,18Z,21Z)-THA + CoA + H+  (cytosol)
   Genes: ACOT7 or ACOT2 or BAAT or ACOT4 or ACOT1 or ACOT6 Closed in the default model.

45. MAR00378, EC 3.1.2.2
   (4Z,7Z,10Z,13Z,16Z,19Z)-docosahexaenoyl-CoA + H2O -> CoA + DHA + H+  (cytosol)
   Genes: ACOT7 or ACOT2 or BAAT or ACOT4 or ACOT1 or ACOT6
   KEGG R08180 Closed in the default model.

46. MAR00382, EC 3.1.2.2
   (11Z,14Z,17Z)-eicosatrienoyl-CoA + H2O -> (11Z,14Z,17Z)-eicosatrienoic acid + CoA + H+  (cytosol)
   Genes: ACOT7 or ACOT2 or BAAT or ACOT4 or ACOT1 or ACOT6
   KEGG R08192 Closed in the default model.

47. MAR00386, EC 3.1.2.2
   13,16,19-docosatrienoyl-CoA + H2O -> 13,16,19-docosatrienoic acid + CoA + H+  (cytosol)
   Genes: ACOT7 or ACOT2 or BAAT or ACOT4 or ACOT1 or ACOT6 Closed in the default model.

48. MAR00390, EC 3.1.2.2
   10,13,16,19-docosatetraenoyl-CoA + H2O -> 10,13,16,19-docosatetraenoic acid + CoA + H+  (cytosol)
   Genes: ACOT7 or ACOT2 or BAAT or ACOT4 or ACOT1 or ACOT6 Closed in the default model.

49. MAR00394, EC 3.1.2.2
   12,15,18,21-tetracosatetraenoyl-CoA + H2O -> 12,15,18,21-tetracosatetraenoic acid + CoA + H+  (cytosol)
   Genes: ACOT7 or ACOT2 or BAAT or ACOT4 or ACOT1 or ACOT6 Closed in the default model.

50. MAR00398, EC 3.1.2.2
   H2O + linoleoyl-CoA -> CoA + H+ + linoleate  (cytosol)
   Genes: ACOT7 or ACOT2 or BAAT or ACOT4 or ACOT1 or ACOT6
   KEGG R08177 Closed in the default model.

51. MAR00402, EC 3.1.2.2
   gamma-linolenoyl-CoA + H2O -> CoA + gamma-linolenate + H+  (cytosol)
   Genes: ACOT7 or ACOT2 or BAAT or ACOT4 or ACOT1 or ACOT6
   KEGG R08181 Closed in the default model.

52. MAR00406, EC 3.1.2.2
   dihomo-gamma-linolenoyl-CoA + H2O -> CoA + dihomo-gamma-linolenate + H+  (cytosol)
   Genes: ACOT7 or ACOT2 or BAAT or ACOT4 or ACOT1 or ACOT6
   KEGG R08182 Closed in the default model.

53. MAR00410, EC 3.1.2.2
   arachidonyl-CoA + H2O -> arachidonate + CoA + H+  (cytosol)
   Genes: ACOT7 or ACOT2 or BAAT or ACOT4 or ACOT1 or ACOT6
   KEGG R08183 Closed in the default model.

54. MAR00414, EC 3.1.2.2
   (7Z,10Z,13Z,16Z)-docosatetraenoyl-CoA + H2O -> adrenic acid + CoA + H+  (cytosol)
   Genes: ACOT7 or ACOT2 or BAAT or ACOT4 or ACOT1 or ACOT6
   KEGG R08191 Closed in the default model.

55. MAR00418, EC 3.1.2.2
   (9Z,12Z,15Z,18Z)-tetracosatetraenoyl-CoA + H2O -> (9Z,12Z,15Z,18Z)-TTA + CoA + H+  (cytosol)
   Genes: ACOT7 or ACOT2 or BAAT or ACOT4 or ACOT1 or ACOT6 Closed in the default model.

56. MAR00422, EC 3.1.2.2
   (6Z,9Z,12Z,15Z,18Z)-tetracosapentaenoyl-CoA + H2O -> (6Z,9Z,12Z,15Z,18Z)-TPA + CoA + H+  (cytosol)
   Genes: ACOT7 or ACOT2 or BAAT or ACOT4 or ACOT1 or ACOT6 Closed in the default model.

57. MAR00426, EC 3.1.2.2
   (4Z,7Z,10Z,13Z,16Z)-docosapentaenoyl-CoA + H2O -> (4Z,7Z,10Z,13Z,16Z)-DPA + CoA + H+  (cytosol)
   Genes: ACOT7 or ACOT2 or BAAT or ACOT4 or ACOT1 or ACOT6 Closed in the default model.

58. MAR00430, EC 3.1.2.2
   (11Z,14Z)-eicosadienoyl-CoA + H2O -> (11Z,14Z)-eicosadienoic acid + CoA + H+  (cytosol)
   Genes: ACOT7 or ACOT2 or BAAT or ACOT4 or ACOT1 or ACOT6
   KEGG R08190 Closed in the default model.

59. MAR00434, EC 3.1.2.2
   (13Z,16Z)-docosadienoyl-CoA + H2O -> (13Z,16Z)-docosadienoic acid + CoA + H+  (cytosol)
   Genes: ACOT7 or ACOT2 or BAAT or ACOT4 or ACOT1 or ACOT6
   KEGG R08273 Closed in the default model.

60. MAR00438, EC 3.1.2.2
   10,13,16-docosatrienoyl-CoA + H2O -> 10,13,16-docosatriynoic acid + CoA + H+  (cytosol)
   Genes: ACOT7 or ACOT2 or BAAT or ACOT4 or ACOT1 or ACOT6 Closed in the default model.

61. MAR03475, EC 3.1.2.27
   acetyl-CoA + H2O -> acetate + CoA + H+  (peroxisome)
   Genes: ACOT8
   Evidence: PMID 10092594, 16756494
   Rhea 20290, 20289; KEGG R00227; MetaNetX MNXR95363

62. MAR03477
   formyl-CoA + H2O -> CoA + formate + H+  (cytosol)
   Evidence: PMID 9166898
   Rhea 19742, 19741; KEGG R00521; MetaNetX MNXR99473

Genes: ACOT7, ACOT2, ACOT9, BAAT, ACOT4, ACOT1, ACOT6, ACOT8

Subsystem: Acyl-CoA hydrolysis